One subsystem of AGORA2 Escherichia coli KTE191, a genome-scale metabolic model of Escherichia coli KTE191, version 2.01: 1138 reactions (part 6 of 6).

reaction | equation | compartment | EC | gene rule | PMID
Glucuronate transport in via proton symport SCH 57871 Glucuronide, periplasmatic | H+ [periplasm] + SCH 57871 Glucuronide [periplasm] → H+ [cytosol] + SCH 57871 Glucuronide [cytosol] | several | - | - | -
beta-glucuronidase reaction product export SCH 57871, periplasmatic | SCH 57871 [cytosol] → SCH 57871 [periplasm] | several | - | - | -
SCH 57871 diffusion extracellular to periplasm | SCH 57871 [extracellular space] ⇌ SCH 57871 [periplasm] | several | - | - | -
selenite diffusion extracellular to periplasm | selenite [extracellular space] ⇌ selenite [periplasm] | several | - | - | -
selenate diffusion extracellular to periplasm | selenate [extracellular space] ⇌ selenate [periplasm] | several | - | - | -
D-serine diffusion extracellular to periplasm | D-serine [extracellular space] ⇌ D-serine [periplasm] | several | - | - | -
d_Serine transport via proton symport, periplasmatic | H+ [periplasm] + D-serine [periplasm] ⇌ H+ [cytosol] + D-serine [cytosol] | several | - | - | -
L-serine diffusion extracellular to periplasm | L-serine [extracellular space] ⇌ L-serine [periplasm] | several | - | - | -
Major Facilitator (Mfs) Tcdb:2.A.18.8.1, periplasmatic | H+ [periplasm] + L-serine [periplasm] → H+ [cytosol] + L-serine [cytosol] | several | - | - | -
Major Facilitator (Mfs) Tcdb:2.A.1.44.1, periplasmatic | L-serine [periplasm] ⇌ L-serine [cytosol] | several | - | - | -
Nw 1689 Acyl Glucuronide diffusion extracellular to periplasm | Nw 1689 Acyl Glucuronide [extracellular space] ⇌ Nw 1689 Acyl Glucuronide [periplasm] | several | - | - | -
Glucuronate transport in via proton symport Nw 1689 Acyl Glucuronide, periplasmatic | H+ [periplasm] + Nw 1689 Acyl Glucuronide [periplasm] → H+ [cytosol] + Nw 1689 Acyl Glucuronide [cytosol] | several | - | - | -
beta-glucuronidase reaction product export Nw 1689 (N-Dealkylated Safinamide), periplasmatic | Nw 1689 (N-Dealkylated Safinamide) [cytosol] → Nw 1689 (N-Dealkylated Safinamide) [periplasm] | several | - | - | -
Nw 1689 (N-Dealkylated Safinamide) diffusion extracellular to periplasm | Nw 1689 (N-Dealkylated Safinamide) [extracellular space] ⇌ Nw 1689 (N-Dealkylated Safinamide) [periplasm] | several | - | - | -
Sulfathiazole Glucuronide diffusion extracellular to periplasm | Sulfathiazole Glucuronide [extracellular space] ⇌ Sulfathiazole Glucuronide [periplasm] | several | - | - | -
Glucuronate transport in via proton symport Sulfathiazole Glucuronide, periplasmatic | H+ [periplasm] + Sulfathiazole Glucuronide [periplasm] → H+ [cytosol] + Sulfathiazole Glucuronide [cytosol] | several | - | - | -
beta-glucuronidase reaction product export Sulfathiazole, periplasmatic | Sulfathiazole [cytosol] → Sulfathiazole [periplasm] | several | - | - | -
Sulfathiazole diffusion extracellular to periplasm | Sulfathiazole [extracellular space] ⇌ Sulfathiazole [periplasm] | several | - | - | -
Siroheme diffusion extracellular to periplasm | Siroheme [extracellular space] ⇌ Siroheme [periplasm] | several | - | - | -
Siroheme transport via ABC system, periplasmatic | ATP [cytosol] + H2O [cytosol] + Siroheme [periplasm] → ADP [cytosol] + H+ [cytosol] + phosphate [cytosol] + Siroheme [cytosol] | several | - | - | -
simvastatin-acyl-glucuronide diffusion extracellular to periplasm | simvastatin-acyl-glucuronide [extracellular space] ⇌ simvastatin-acyl-glucuronide [periplasm] | several | - | - | -
Glucuronate transport in via proton symport simvastatin-acyl-glucuronide, periplasmatic | H+ [periplasm] + simvastatin-acyl-glucuronide [periplasm] → H+ [cytosol] + simvastatin-acyl-glucuronide [cytosol] | several | - | - | -
2-Sulfamoylacetylphenol Glucuronide diffusion extracellular to periplasm | 2-Sulfamoylacetylphenol Glucuronide [extracellular space] ⇌ 2-Sulfamoylacetylphenol Glucuronide [periplasm] | several | - | - | -
Glucuronate transport in via proton symport 2-Sulfamoylacetylphenol Glucuronide, periplasmatic | H+ [periplasm] + 2-Sulfamoylacetylphenol Glucuronide [periplasm] → H+ [cytosol] + 2-Sulfamoylacetylphenol Glucuronide [cytosol] | several | - | - | -
beta-glucuronidase reaction product export 2-Sulfamoylacetylphenol, periplasmatic | 2-Sulfamoylacetylphenol [cytosol] → 2-Sulfamoylacetylphenol [periplasm] | several | - | - | -
2-Sulfamoylacetylphenol diffusion extracellular to periplasm | 2-Sulfamoylacetylphenol [extracellular space] ⇌ 2-Sulfamoylacetylphenol [periplasm] | several | - | - | -
beta-glucuronidase reaction product export simvastatin dihydroxy acid form, periplasmatic | simvastatin dihydroxy acid form [cytosol] → simvastatin dihydroxy acid form [periplasm] | several | - | - | -
simvastatin dihydroxy acid form diffusion extracellular to periplasm | simvastatin dihydroxy acid form [extracellular space] ⇌ simvastatin dihydroxy acid form [periplasm] | several | - | - | -
SN38 glucuronide diffusion extracellular to periplasm | SN38 glucuronide [extracellular space] ⇌ SN38 glucuronide [periplasm] | several | - | - | -
Glucuronate transport in via proton symport SN38 glucuronide, periplasmatic | H+ [periplasm] + SN38 glucuronide [periplasm] → H+ [cytosol] + SN38 glucuronide [cytosol] | several | - | - | -
beta-glucuronidase reaction product export SN-38 (active metabolite of irinotecan), periplasmatic | SN-38 [cytosol] → SN-38 [periplasm] | several | - | - | -
SN-38 diffusion extracellular to periplasm | SN-38 [extracellular space] ⇌ SN-38 [periplasm] | several | - | - | -
sulfate diffusion extracellular to periplasm | sulfate [extracellular space] ⇌ sulfate [periplasm] | several | - | - | -
sulfate transport in via proton symport, periplasmatic | H+ [periplasm] + sulfate [periplasm] ⇌ H+ [cytosol] + sulfate [cytosol] | several | - | - | -
sulfate transport via ABC system, periplasmatic | ATP [cytosol] + H2O [cytosol] + sulfate [periplasm] → ADP [cytosol] + H+ [cytosol] + phosphate [cytosol] + sulfate [cytosol] | several | 3.6.3.25 | - | -
Spermidine diffusion extracellular to periplasm | Spermidine [extracellular space] ⇌ Spermidine [periplasm] | several | - | - | -
spermidine transport via ABC system, periplasmatic | ATP [cytosol] + H2O [cytosol] + Spermidine [periplasm] → ADP [cytosol] + H+ [cytosol] + phosphate [cytosol] + Spermidine [cytosol] | several | 3.6.3.31 | - | -
Sulfinpyrazone Glucuronide diffusion extracellular to periplasm | Sulfinpyrazone Glucuronide [extracellular space] ⇌ Sulfinpyrazone Glucuronide [periplasm] | several | - | - | -
Glucuronate transport in via proton symport Sulfinpyrazone Glucuronide, periplasmatic | H+ [periplasm] + Sulfinpyrazone Glucuronide [periplasm] → H+ [cytosol] + Sulfinpyrazone Glucuronide [cytosol] | several | - | - | -
Sulfinpyrazone Sulfone Glucuronide diffusion extracellular to periplasm | Sulfinpyrazone Sulfone Glucuronide [extracellular space] ⇌ Sulfinpyrazone Sulfone Glucuronide [periplasm] | several | - | - | -
Glucuronate transport in via proton symport Sulfinpyrazone Sulfone Glucuronide, periplasmatic | H+ [periplasm] + Sulfinpyrazone Sulfone Glucuronide [periplasm] → H+ [cytosol] + Sulfinpyrazone Sulfone Glucuronide [cytosol] | several | - | - | -
beta-glucuronidase reaction product export Sulfinpyrazone Sulfone, periplasmatic | Sulfinpyrazone Sulfone [cytosol] → Sulfinpyrazone Sulfone [periplasm] | several | - | - | -
Sulfinpyrazone Sulfone diffusion extracellular to periplasm | Sulfinpyrazone Sulfone [extracellular space] ⇌ Sulfinpyrazone Sulfone [periplasm] | several | - | - | -
beta-glucuronidase reaction product export Sulfinpyrazone, periplasmatic | Sulfinpyrazone [cytosol] → Sulfinpyrazone [periplasm] | several | - | - | -
Sulfinpyrazone diffusion extracellular to periplasm | Sulfinpyrazone [extracellular space] ⇌ Sulfinpyrazone [periplasm] | several | - | - | -
Sitagliptin M3 (Ether Glucuronide Conjugate Of A Hydroxylated Derivative) diffusion extracellular to periplasm | Sitagliptin M3 (Ether Glucuronide Conjugate Of A Hydroxylated Derivative) [extracellular space] ⇌ Sitagliptin M3 (Ether Glucuronide Conjugate Of A Hydroxylated Derivative) [periplasm] | several | - | - | -
Glucuronate transport in via proton symport Sitagliptin M3 (Ether Glucuronide Conjugate Of A Hydroxylated Derivative), periplasm... <Preview truncated at 128 characters> | H+ [periplasm] + Sitagliptin M3 (Ether Glucuronide Conjugate Of A Hydroxylated Derivative) [periplasm] → H+ [cytosol] + Sitagliptin M3 (Ether Glucuronide Conjugate Of A Hydroxylated Derivative) [cytosol] | several | - | - | -
Sitagliptin M4 (N-Carbomyl Glucuronide Conjugate) diffusion extracellular to periplasm | Sitagliptin M4 (N-Carbomyl Glucuronide Conjugate) [extracellular space] ⇌ Sitagliptin M4 (N-Carbomyl Glucuronide Conjugate) [periplasm] | several | - | - | -
Glucuronate transport in via proton symport Sitagliptin M4 (N-Carbomyl Glucuronide Conjugate), periplasmatic | H+ [periplasm] + Sitagliptin M4 (N-Carbomyl Glucuronide Conjugate) [periplasm] → H+ [cytosol] + Sitagliptin M4 (N-Carbomyl Glucuronide Conjugate) [cytosol] | several | - | - | -
beta-glucuronidase reaction product export Sitagliptin, periplasmatic | Sitagliptin [cytosol] → Sitagliptin [periplasm] | several | - | - | -
Sitagliptin diffusion extracellular to periplasm | Sitagliptin [extracellular space] ⇌ Sitagliptin [periplasm] | several | - | - | -
Sucrose diffusion extracellular to periplasm | Sucrose [extracellular space] ⇌ Sucrose [periplasm] | several | - | - | -
sucrose transport via PEP:Pyr PTS, periplasmatic | Phosphoenolpyruvate [cytosol] + Sucrose [periplasm] → Pyruvate [cytosol] + Sucrose 6-phosphate [cytosol] | several | - | - | -
sulfoacetate diffusion extracellular to periplasm | sulfoacetate [extracellular space] ⇌ sulfoacetate [periplasm] | several | - | - | -
sulfoacetate transport via ABC system, periplasmatic | ATP [cytosol] + H2O [cytosol] + sulfoacetate [periplasm] → ADP [cytosol] + H+ [cytosol] + phosphate [cytosol] + sulfoacetate [cytosol] | several | - | - | -
S-4-Hydroxywarfarin Glucuronate diffusion extracellular to periplasm | S-4-Hydroxywarfarin Glucuronate [extracellular space] ⇌ S-4-Hydroxywarfarin Glucuronate [periplasm] | several | - | - | -
Glucuronate transport in via proton symport S-4-Hydroxywarfarin Glucuronate, periplasmatic | S-4-Hydroxywarfarin Glucuronate [periplasm] + H+ [periplasm] → S-4-Hydroxywarfarin Glucuronate [cytosol] + H+ [cytosol] | several | - | - | -
beta-glucuronidase reaction product export S-4-Hydroxywarfarin, periplasmatic | S-4-Hydroxywarfarin [cytosol] → S-4-Hydroxywarfarin [periplasm] | several | - | - | -
S-4-Hydroxywarfarin diffusion extracellular to periplasm | S-4-Hydroxywarfarin [extracellular space] ⇌ S-4-Hydroxywarfarin [periplasm] | several | - | - | -
S-6-Hydroxywarfarin Glucuronate diffusion extracellular to periplasm | S-6-Hydroxywarfarin Glucuronate [extracellular space] ⇌ S-6-Hydroxywarfarin Glucuronate [periplasm] | several | - | - | -
Glucuronate transport in via proton symport S-6-Hydroxywarfarin Glucuronate, periplasmatic | S-6-Hydroxywarfarin Glucuronate [periplasm] + H+ [periplasm] → S-6-Hydroxywarfarin Glucuronate [cytosol] + H+ [cytosol] | several | - | - | -
beta-glucuronidase reaction product export S-6-Hydroxywarfarin, periplasmatic | S-6-Hydroxywarfarin [cytosol] → S-6-Hydroxywarfarin [periplasm] | several | - | - | -
S-6-Hydroxywarfarin diffusion extracellular to periplasm | S-6-Hydroxywarfarin [extracellular space] ⇌ S-6-Hydroxywarfarin [periplasm] | several | - | - | -
D-Tagaturonate diffusion extracellular to periplasm | D-Tagaturonate [extracellular space] ⇌ D-Tagaturonate [periplasm] | several | - | - | -
D-Tagaturonate transport via ABC system, periplasmatic | ATP [cytosol] + H2O [cytosol] + D-Tagaturonate [periplasm] → ADP [cytosol] + H+ [cytosol] + phosphate [cytosol] + D-Tagaturonate [cytosol] | several | - | - | -
N-(2-Methyl-3-Chlorophenyl)-Anthranilic Acid diffusion extracellular to periplasm | N-(2-Methyl-3-Chlorophenyl)-Anthranilic Acid [extracellular space] ⇌ N-(2-Methyl-3-Chlorophenyl)-Anthranilic Acid [periplasm] | several | - | - | -
Glucuronate transport in via proton symport N-(2-Methyl-3-Chlorophenyl)-Anthranilic Acid, periplasmatic | H+ [periplasm] + N-(2-Methyl-3-Chlorophenyl)-Anthranilic Acid [periplasm] → H+ [cytosol] + N-(2-Methyl-3-Chlorophenyl)-Anthranilic Acid [cytosol] | several | - | - | -
Taurine diffusion extracellular to periplasm | Taurine [extracellular space] ⇌ Taurine [periplasm] | several | - | - | -
taurine transport via ABC system, periplasmatic | ATP [cytosol] + H2O [cytosol] + Taurine [periplasm] → ADP [cytosol] + H+ [cytosol] + phosphate [cytosol] + Taurine [cytosol] | several | 3.6.3.36 | - | -
Taurocholate diffusion extracellular to periplasm | taurocholate [extracellular space] ⇌ taurocholate [periplasm] | several | - | - | -
taurochenodeoxycholate diffusion extracellular to periplasm | taurochenodeoxycholate [extracellular space] ⇌ taurochenodeoxycholate [periplasm] | several | - | - | -
Taurodeoxycholic acid diffusion extracellular to periplasm | Taurodeoxycholic acid [extracellular space] ⇌ Taurodeoxycholic acid [periplasm] | several | - | - | -
Troglitazone Glucuronide diffusion extracellular to periplasm | Troglitazone Glucuronide [extracellular space] ⇌ Troglitazone Glucuronide [periplasm] | several | - | - | -
Glucuronate transport in via proton symport Troglitazone Glucuronide, periplasmatic | H+ [periplasm] + Troglitazone Glucuronide [periplasm] → H+ [cytosol] + Troglitazone Glucuronide [cytosol] | several | - | - | -
beta-glucuronidase reaction product export Troglitazone, periplasmatic | Troglitazone [cytosol] → Troglitazone [periplasm] | several | - | - | -
Troglitazone diffusion extracellular to periplasm | Troglitazone [extracellular space] ⇌ Troglitazone [periplasm] | several | - | - | -
Tetrahydrofolate secretion, periplasmatic | 5,6,7,8-Tetrahydrofolate [cytosol] → 5,6,7,8-Tetrahydrofolate [periplasm] | several | - | - | -
5,6,7,8-Tetrahydrofolate diffusion extracellular to periplasm | 5,6,7,8-Tetrahydrofolate [extracellular space] ⇌ 5,6,7,8-Tetrahydrofolate [periplasm] | several | - | - | -
Thiamin diffusion extracellular to periplasm | Thiamin [extracellular space] ⇌ Thiamin [periplasm] | several | - | - | -
thiamine transport via ABC system, periplasmatic | ATP [cytosol] + H2O [cytosol] + Thiamin [periplasm] → ADP [cytosol] + H+ [cytosol] + phosphate [cytosol] + Thiamin [cytosol] | several | - | - | -
Thiamine Transport in via Proton Antiport, periplasmatic | H+ [cytosol] + Thiamin [periplasm] ⇌ H+ [periplasm] + Thiamin [cytosol] | several | - | - | -
L-threonine diffusion extracellular to periplasm | L-threonine [extracellular space] ⇌ L-threonine [periplasm] | several | - | - | -
L-threonine reversible transport via proton symport, periplasmatic | H+ [periplasm] + L-threonine [periplasm] ⇌ H+ [cytosol] + L-threonine [cytosol] | several | - | - | -
beta-glucuronidase reaction product export thiomethyl-sulphoxide-conjugate-acetaminophen, periplasmatic | thiomethyl-sulphoxide-conjugate-acetaminophen [cytosol] → thiomethyl-sulphoxide-conjugate-acetaminophen [periplasm] | several | - | - | -
thiomethyl-sulphoxide-conjugate-acetaminophen diffusion extracellular to periplasm | thiomethyl-sulphoxide-conjugate-acetaminophen [extracellular space] ⇌ thiomethyl-sulphoxide-conjugate-acetaminophen [periplasm] | several | - | - | -
Thymidine diffusion extracellular to periplasm | Thymidine [extracellular space] ⇌ Thymidine [periplasm] | several | - | - | -
Thymidine Transport in via Proton Symport Reversible, periplasmatic | H+ [periplasm] + Thymidine [periplasm] ⇌ H+ [cytosol] + Thymidine [cytosol] | several | - | - | -
beta-glucuronidase reaction product export Tolfenamic Acid 1A, periplasmatic | Tolfenamic Acid 1A [cytosol] → Tolfenamic Acid 1A [periplasm] | several | - | - | -
Tolfenamic Acid 1A diffusion extracellular to periplasm | Tolfenamic Acid 1A [extracellular space] ⇌ Tolfenamic Acid 1A [periplasm] | several | - | - | -
beta-glucuronidase reaction product export Tolfenamic Acid 1B, periplasmatic | Tolfenamic Acid 1B [cytosol] → Tolfenamic Acid 1B [periplasm] | several | - | - | -
Tolfenamic Acid 1B diffusion extracellular to periplasm | Tolfenamic Acid 1B [extracellular space] ⇌ Tolfenamic Acid 1B [periplasm] | several | - | - | -
beta-glucuronidase reaction product export Tolfenamic Acid 1X, periplasmatic | Tolfenamic Acid 1X [cytosol] → Tolfenamic Acid 1X [periplasm] | several | - | - | -
Tolfenamic Acid 1X diffusion extracellular to periplasm | Tolfenamic Acid 1X [extracellular space] ⇌ Tolfenamic Acid 1X [periplasm] | several | - | - | -
beta-glucuronidase reaction product export Tolfenamic Acid 2A, periplasmatic | Tolfenamic Acid 2A [cytosol] → Tolfenamic Acid 2A [periplasm] | several | - | - | -
Tolfenamic Acid 2A diffusion extracellular to periplasm | Tolfenamic Acid 2A [extracellular space] ⇌ Tolfenamic Acid 2A [periplasm] | several | - | - | -
beta-glucuronidase reaction product export Tolfenamic Acid 2, periplasmatic | Tolfenamic Acid 2 [cytosol] → Tolfenamic Acid 2 [periplasm] | several | - | - | -
Tolfenamic Acid 2 diffusion extracellular to periplasm | Tolfenamic Acid 2 [extracellular space] ⇌ Tolfenamic Acid 2 [periplasm] | several | - | - | -
beta-glucuronidase reaction product export Tolfenamic Acid 3, periplasmatic | Tolfenamic Acid 3 [cytosol] → Tolfenamic Acid 3 [periplasm] | several | - | - | -
Tolfenamic Acid 3 diffusion extracellular to periplasm | Tolfenamic Acid 3 [extracellular space] ⇌ Tolfenamic Acid 3 [periplasm] | several | - | - | -
beta-glucuronidase reaction product export Tolfenamic Acid 4, periplasmatic | Tolfenamic Acid 4 [cytosol] → Tolfenamic Acid 4 [periplasm] | several | - | - | -
Tolfenamic Acid 4 diffusion extracellular to periplasm | Tolfenamic Acid 4 [extracellular space] ⇌ Tolfenamic Acid 4 [periplasm] | several | - | - | -
N-(2-Hydroxymethyl-3-Chlorophenyl)-Anthranilic Acid  diffusion extracellular to periplasm | N-(2-Hydroxymethyl-3-Chlorophenyl)-Anthranilic Acid [extracellular space] ⇌ N-(2-Hydroxymethyl-3-Chlorophenyl)-Anthranilic Acid [periplasm] | several | - | - | -
Glucuronate transport in via proton symport N-(2-Hydroxymethyl-3-Chlorophenyl)-Anthranilic Acid, periplasmatic | H+ [periplasm] + N-(2-Hydroxymethyl-3-Chlorophenyl)-Anthranilic Acid [periplasm] → H+ [cytosol] + N-(2-Hydroxymethyl-3-Chlorophenyl)-Anthranilic Acid [cytosol] | several | - | - | -
N-(2-Hydroxymethyl-3-Chloro-4-Hydroxyphenyl)-Anthranilic Acid  diffusion extracellular to periplasm | N-(2-Hydroxymethyl-3-Chloro-4-Hydroxyphenyl)-Anthranilic Acid [extracellular space] ⇌ N-(2-Hydroxymethyl-3-Chloro-4-Hydroxyphenyl)-Anthranilic Acid [periplasm] | several | - | - | -
Glucuronate transport in via proton symport N-(2-Hydroxymethyl-3-Chloro-4-Hydroxyphenyl)-Anthranilic Acid, periplasmatic | H+ [periplasm] + N-(2-Hydroxymethyl-3-Chloro-4-Hydroxyphenyl)-Anthranilic Acid [periplasm] → H+ [cytosol] + N-(2-Hydroxymethyl-3-Chloro-4-Hydroxyphenyl)-Anthranilic Acid [cytosol] | several | - | - | -
N-(2-Formyl-3-Chlorophenyl) Anthranilic Acid  diffusion extracellular to periplasm | N-(2-Formyl-3-Chlorophenyl) Anthranilic Acid [extracellular space] ⇌ N-(2-Formyl-3-Chlorophenyl) Anthranilic Acid [periplasm] | several | - | - | -
Glucuronate transport in via proton symport N-(2-Formyl-3-Chlorophenyl) Anthranilic Acid, periplasmatic | H+ [periplasm] + N-(2-Formyl-3-Chlorophenyl) Anthranilic Acid [periplasm] → H+ [cytosol] + N-(2-Formyl-3-Chlorophenyl) Anthranilic Acid [cytosol] | several | - | - | -
Tolfenamic Acid M4A diffusion extracellular to periplasm | Tolfenamic Acid M4A [extracellular space] ⇌ Tolfenamic Acid M4A [periplasm] | several | - | - | -
Glucuronate transport in via proton symport Tolfenamic Acid M4A, periplasmatic | H+ [periplasm] + Tolfenamic Acid M4A [periplasm] → H+ [cytosol] + Tolfenamic Acid M4A [cytosol] | several | - | - | -
N-(2-Methyl-3- Chloro-4-Hydroxyphenyl)-Anthranilic Acid  diffusion extracellular to periplasm | N-(2-Methyl-3- Chloro-4-Hydroxyphenyl)-Anthranilic Acid [extracellular space] ⇌ N-(2-Methyl-3- Chloro-4-Hydroxyphenyl)-Anthranilic Acid [periplasm] | several | - | - | -
Glucuronate transport in via proton symport N-(2-Methyl-3- Chloro-4-Hydroxyphenyl)-Anthranilic Acid, periplasmatic | H+ [periplasm] + N-(2-Methyl-3- Chloro-4-Hydroxyphenyl)-Anthranilic Acid [periplasm] → H+ [cytosol] + N-(2-Methyl-3- Chloro-4-Hydroxyphenyl)-Anthranilic Acid [cytosol] | several | - | - | -
Tolfenamic Acid M5A diffusion extracellular to periplasm | Tolfenamic Acid M5A [extracellular space] ⇌ Tolfenamic Acid M5A [periplasm] | several | - | - | -
Glucuronate transport in via proton symport Tolfenamic Acid M5A, periplasmatic | H+ [periplasm] + Tolfenamic Acid M5A [periplasm] → H+ [cytosol] + Tolfenamic Acid M5A [cytosol] | several | - | - | -
Tolfenamic Acid M5B diffusion extracellular to periplasm | Tolfenamic Acid M5B [extracellular space] ⇌ Tolfenamic Acid M5B [periplasm] | several | - | - | -
Glucuronate transport in via proton symport Tolfenamic Acid M5B, periplasmatic | H+ [periplasm] + Tolfenamic Acid M5B [periplasm] → H+ [cytosol] + Tolfenamic Acid M5B [cytosol] | several | - | - | -
N-(2-Methyl-3-Chloro-5-Hydroxyphenyl)-Anthranilic Acid  diffusion extracellular to periplasm | N-(2-Methyl-3-Chloro-5-Hydroxyphenyl)-Anthranilic Acid [extracellular space] ⇌ N-(2-Methyl-3-Chloro-5-Hydroxyphenyl)-Anthranilic Acid [periplasm] | several | - | - | -
Glucuronate transport in via proton symport N-(2-Methyl-3-Chloro-5-Hydroxyphenyl)-Anthranilic Acid, periplasmatic | H+ [periplasm] + N-(2-Methyl-3-Chloro-5-Hydroxyphenyl)-Anthranilic Acid [periplasm] → H+ [cytosol] + N-(2-Methyl-3-Chloro-5-Hydroxyphenyl)-Anthranilic Acid [cytosol] | several | - | - | -
beta-glucuronidase reaction product export N-(2-Methyl-3-Chloro-5-Hydroxyphenyl)-Anthranilic Acid, periplasmatic | N-(2-Methyl-3-Chloro-5-Hydroxyphenyl)-Anthranilic Acid [cytosol] → N-(2-Methyl-3-Chloro-5-Hydroxyphenyl)-Anthranilic Acid [periplasm] | several | - | - | -
N-(2-Carboxy-3-Chlorophenyl)-Anthranilic Acid  diffusion extracellular to periplasm | N-(2-Carboxy-3-Chlorophenyl)-Anthranilic Acid [extracellular space] ⇌ N-(2-Carboxy-3-Chlorophenyl)-Anthranilic Acid [periplasm] | several | - | - | -
Glucuronate transport in via proton symport N-(2-Carboxy-3-Chlorophenyl)-Anthranilic Acid, periplasmatic | H+ [periplasm] + N-(2-Carboxy-3-Chlorophenyl)-Anthranilic Acid [periplasm] → H+ [cytosol] + N-(2-Carboxy-3-Chlorophenyl)-Anthranilic Acid [cytosol] | several | - | - | -
N-(2-Methyl-3-Chloro-4-Metoxyphenyl)-Anthranilic Acid  diffusion extracellular to periplasm | N-(2-Methyl-3-Chloro-4-Metoxyphenyl)-Anthranilic Acid [extracellular space] ⇌ N-(2-Methyl-3-Chloro-4-Metoxyphenyl)-Anthranilic Acid [periplasm] | several | - | - | -
Glucuronate transport in via proton symport N-(2-Methyl-3-Chloro-4-Metoxyphenyl)-Anthranilic Acid, periplasmatic | H+ [periplasm] + N-(2-Methyl-3-Chloro-4-Metoxyphenyl)-Anthranilic Acid [periplasm] → H+ [cytosol] + N-(2-Methyl-3-Chloro-4-Metoxyphenyl)-Anthranilic Acid [cytosol] | several | - | - | -
beta-glucuronidase reaction product export Tolfenamic Acid, periplasmatic | Tolfenamic Acid [cytosol] → Tolfenamic Acid [periplasm] | several | - | - | -
Tolfenamic Acid diffusion extracellular to periplasm | Tolfenamic Acid [extracellular space] ⇌ Tolfenamic Acid [periplasm] | several | - | - | -
Telmisartan Glucuronide diffusion extracellular to periplasm | Telmisartan Glucuronide [extracellular space] ⇌ Telmisartan Glucuronide [periplasm] | several | - | - | -
Glucuronate transport in via proton symport Telmisartan Glucuronide, periplasmatic | H+ [periplasm] + Telmisartan Glucuronide [periplasm] → H+ [cytosol] + Telmisartan Glucuronide [cytosol] | several | - | - | -
beta-glucuronidase reaction product export Telmisartan, periplasmatic | Telmisartan [cytosol] → Telmisartan [periplasm] | several | - | - | -
Telmisartan diffusion extracellular to periplasm | Telmisartan [extracellular space] ⇌ Telmisartan [periplasm] | several | - | - | -
beta-glucuronidase reaction product export thiomethyl-conjugate-acetaminophen, periplasmatic | thiomethyl-conjugate-acetaminophen [cytosol] → thiomethyl-conjugate-acetaminophen [periplasm] | several | - | - | -
thiomethyl-conjugate-acetaminophen diffusion extracellular to periplasm | thiomethyl-conjugate-acetaminophen [extracellular space] ⇌ thiomethyl-conjugate-acetaminophen [periplasm] | several | - | - | -
Trimethylamine N-oxide diffusion extracellular to periplasm | Trimethylamine N-oxide [extracellular space] ⇌ Trimethylamine N-oxide [periplasm] | several | - | - | -
trimethylamine diffusion extracellular to periplasm | trimethylamine [extracellular space] ⇌ trimethylamine [periplasm] | several | - | - | -
Tolcapone N-Acetyl Amino Glucuronide diffusion extracellular to periplasm | Tolcapone N-Acetyl Amino Glucuronide [extracellular space] ⇌ Tolcapone N-Acetyl Amino Glucuronide [periplasm] | several | - | - | -
Glucuronate transport in via proton symport Tolcapone N-Acetyl Amino Glucuronide, periplasmatic | H+ [periplasm] + Tolcapone N-Acetyl Amino Glucuronide [periplasm] → H+ [cytosol] + Tolcapone N-Acetyl Amino Glucuronide [cytosol] | several | - | - | -
beta-glucuronidase reaction product export Tolcapone N-Acetyl Amino Metabolite, periplasmatic | Tolcapone N-Acetyl Amino Metabolite [cytosol] → Tolcapone N-Acetyl Amino Metabolite [periplasm] | several | - | - | -
Tolcapone N-Acetyl Amino Metabolite diffusion extracellular to periplasm | Tolcapone N-Acetyl Amino Metabolite [extracellular space] ⇌ Tolcapone N-Acetyl Amino Metabolite [periplasm] | several | - | - | -
Tolcapone Amine Glucuronide diffusion extracellular to periplasm | Tolcapone Amine Glucuronide [extracellular space] ⇌ Tolcapone Amine Glucuronide [periplasm] | several | - | - | -
Glucuronate transport in via proton symport Tolcapone Amine Glucuronide, periplasmatic | H+ [periplasm] + Tolcapone Amine Glucuronide [periplasm] → H+ [cytosol] + Tolcapone Amine Glucuronide [cytosol] | several | - | - | -
beta-glucuronidase reaction product export Tolcapone Amine Derivative, periplasmatic | Tolcapone Amine Derivative [cytosol] → Tolcapone Amine Derivative [periplasm] | several | - | - | -
Tolcapone Amine Derivative diffusion extracellular to periplasm | Tolcapone Amine Derivative [extracellular space] ⇌ Tolcapone Amine Derivative [periplasm] | several | - | - | -
Tolcapone 3-Beta-D-Glucuronide diffusion extracellular to periplasm | Tolcapone 3-Beta-D-Glucuronide [extracellular space] ⇌ Tolcapone 3-Beta-D-Glucuronide [periplasm] | several | - | - | -
Glucuronate transport in via proton symport Tolcapone 3-Beta-D-Glucuronide, periplasmatic | H+ [periplasm] + Tolcapone 3-Beta-D-Glucuronide [periplasm] → H+ [cytosol] + Tolcapone 3-Beta-D-Glucuronide [cytosol] | several | - | - | -
beta-glucuronidase reaction product export Tolcapone?Ñ?è, periplasmatic | Tolcapone [cytosol] → Tolcapone [periplasm] | several | - | - | -
Tolcapone?Ñ?è diffusion extracellular to periplasm | Tolcapone [extracellular space] ⇌ Tolcapone [periplasm] | several | - | - | -
beta-glucuronidase reaction product export Tempol Hydroxylamine, periplasmatic | Tempol Hydroxylamine [cytosol] → Tempol Hydroxylamine [periplasm] | several | - | - | -
Tempol Hydroxylamine diffusion extracellular to periplasm | Tempol Hydroxylamine [extracellular space] ⇌ Tempol Hydroxylamine [periplasm] | several | - | - | -
Tempol 1-O-Glucuronide And 4-O-Glucoside diffusion extracellular to periplasm | Tempol 1-O-Glucuronide And 4-O-Glucoside [extracellular space] ⇌ Tempol 1-O-Glucuronide And 4-O-Glucoside [periplasm] | several | - | - | -
Glucuronate transport in via proton symport Tempol 1-O-Glucuronide And 4-O-Glucoside, periplasmatic | H+ [periplasm] + Tempol 1-O-Glucuronide And 4-O-Glucoside [periplasm] → H+ [cytosol] + Tempol 1-O-Glucuronide And 4-O-Glucoside [cytosol] | several | - | - | -
Tempol 4-O-Glucuronide diffusion extracellular to periplasm | Tempol 4-O-Glucuronide [extracellular space] ⇌ Tempol 4-O-Glucuronide [periplasm] | several | - | - | -
Glucuronate transport in via proton symport Tempol 4-O-Glucuronide, periplasmatic | H+ [periplasm] + Tempol 4-O-Glucuronide [periplasm] → H+ [cytosol] + Tempol 4-O-Glucuronide [cytosol] | several | - | - | -
beta-glucuronidase reaction product export Tempol 4-O-Glucoside, periplasmatic | Tempol 4-O-Glucoside [cytosol] → Tempol 4-O-Glucoside [periplasm] | several | - | - | -
Tempol 4-O-Glucoside diffusion extracellular to periplasm | Tempol 4-O-Glucoside [extracellular space] ⇌ Tempol 4-O-Glucoside [periplasm] | several | - | - | -
Trehalose diffusion extracellular to periplasm | Trehalose [extracellular space] ⇌ Trehalose [periplasm] | several | - | - | -
trehalose transport via PEP:Pyr PTS, periplasmatic | Phosphoenolpyruvate [cytosol] + Trehalose [periplasm] → Pyruvate [cytosol] + alpha,alpha-Trehalose 6-phosphate [cytosol] | several | 2.7.1.69 | - | -
L-tryptophan diffusion extracellular to periplasm | L-tryptophan [extracellular space] ⇌ L-tryptophan [periplasm] | several | - | - | -
L-tryptophan reversible transport via proton symport, periplasmatic | H+ [periplasm] + L-tryptophan [periplasm] ⇌ H+ [cytosol] + L-tryptophan [cytosol] | several | - | - | -
thiomethyl-sulphoxide-acetaminophen-glucuronide diffusion extracellular to periplasm | thiomethyl-sulphoxide-acetaminophen-glucuronide [extracellular space] ⇌ thiomethyl-sulphoxide-acetaminophen-glucuronide [periplasm] | several | - | - | -
Glucuronate transport in via proton symport thiomethyl-sulphoxide-acetaminophen-glucuronide, periplasmatic | H+ [periplasm] + thiomethyl-sulphoxide-acetaminophen-glucuronide [periplasm] → H+ [cytosol] + thiomethyl-sulphoxide-acetaminophen-glucuronide [cytosol] | several | - | - | -
thiosulfate(2-) diffusion extracellular to periplasm | thiosulfate(2-) [extracellular space] ⇌ thiosulfate(2-) [periplasm] | several | - | - | -
thiosulfate transport via ABC system, periplasmatic | ATP [cytosol] + H2O [cytosol] + thiosulfate(2-) [periplasm] → ADP [cytosol] + H+ [cytosol] + phosphate [cytosol] + thiosulfate(2-) [cytosol] | several | 3.6.3.25 | - | -
tetradecanoate (n-C14:0) diffusion extracellular to periplasm | tetradecanoate (n-C14:0) [extracellular space] ⇌ tetradecanoate (n-C14:0) [periplasm] | several | - | - | -
Tetradecanoate transport via proton symport, periplasmatic | H+ [periplasm] + tetradecanoate (n-C14:0) [periplasm] → H+ [cytosol] + tetradecanoate (n-C14:0) [cytosol] | several | - | - | -
L-tyrosine diffusion extracellular to periplasm | L-tyrosine [extracellular space] ⇌ L-tyrosine [periplasm] | several | - | - | -
L-tyrosine reversible transport via proton symport, periplasmatic | H+ [periplasm] + L-tyrosine [periplasm] ⇌ H+ [cytosol] + L-tyrosine [cytosol] | several | - | - | -
uracil diffusion extracellular to periplasm | uracil [extracellular space] ⇌ uracil [periplasm] | several | - | - | -
uracil transport in via proton symport, periplasmatic | H+ [periplasm] + uracil [periplasm] → H+ [cytosol] + uracil [cytosol] | several | - | - | -
Uridine diffusion extracellular to periplasm | Uridine [extracellular space] ⇌ Uridine [periplasm] | several | - | - | -
Uridine Transport in via Proton Symport Reversible, periplasmatic | H+ [periplasm] + Uridine [periplasm] ⇌ H+ [cytosol] + Uridine [cytosol] | several | - | - | -
L-valine diffusion extracellular to periplasm | L-valine [extracellular space] ⇌ L-valine [periplasm] | several | - | - | -
L-valine transport via ABC system, periplasmatic | ATP [cytosol] + H2O [cytosol] + L-valine [periplasm] → ADP [cytosol] + H+ [cytosol] + phosphate [cytosol] + L-valine [cytosol] | several | - | - | -
L-valine reversible transport via proton symport, periplasmatic | H+ [periplasm] + L-valine [periplasm] ⇌ H+ [cytosol] + L-valine [cytosol] | several | - | - | -
Xanthine diffusion extracellular to periplasm | Xanthine [extracellular space] ⇌ Xanthine [periplasm] | several | - | - | -
xanthine transport in via proton symport, periplasmatic | H+ [periplasm] + Xanthine [periplasm] → H+ [cytosol] + Xanthine [cytosol] | several | - | - | -
xanthosine diffusion extracellular to periplasm | xanthosine [extracellular space] ⇌ xanthosine [periplasm] | several | - | - | -
Xanthosine transport via proton symport (periplasm), periplasmatic | H+ [periplasm] + xanthosine [periplasm] ⇌ H+ [cytosol] + xanthosine [cytosol] | several | - | - | -
aldehydo-D-xylose diffusion extracellular to periplasm | aldehydo-D-xylose [extracellular space] ⇌ aldehydo-D-xylose [periplasm] | several | - | - | -
D-xylose transport via ABC system, periplasmatic | ATP [cytosol] + H2O [cytosol] + aldehydo-D-xylose [periplasm] → ADP [cytosol] + H+ [cytosol] + phosphate [cytosol] + aldehydo-D-xylose [cytosol] | several | - | - | -
D-Xylose Reversible Transport, periplasmatic | aldehydo-D-xylose [periplasm] ⇌ aldehydo-D-xylose [cytosol] | several | - | - | -
Zinc diffusion extracellular to periplasm | Zinc [extracellular space] ⇌ Zinc [periplasm] | several | - | - | -
zinc transport via ABC system, periplasmatic | ATP [cytosol] + H2O [cytosol] + Zinc [periplasm] → ADP [cytosol] + H+ [cytosol] + phosphate [cytosol] + Zinc [cytosol] | several | 3.6.3.5 | - | -

Subsystem: Transport, periplasmatic